Results_151012_glucose_0.25_iMM904_NADcorrected_1127_FTHFLm_g_m_n_c (tlawrence3/Tasmanian-Devil): Fructose and mannose metabolism
Organism: Saccharomyces cerevisiae S288C
3 reactions and 4 genes.
The model file names no subsystems; reactions are grouped by the subsystem or pathway that their identifiers have in BiGG, VMH, KEGG or MetaCyc, so a group may be only a fragment of its pathway.

- D_Glucose -> D_Sorbitol in the cytosol. D sorbitol reductase (EC 1.1.1.19, 1.1.1.2, 1.1.1.21), encoded by GRE3.
- D Fructose 2 6 bisphosphate -> D Fructose 6 phosphate in the cytosol. Fructose 2 6 bisphosphate 2 phosphatase (EC 3.1.3.46), encoded by FBP26.
- D Fructose 6 phosphate -> D Fructose 2 6 bisphosphate in the cytosol. 6 phosphofructo 2 kinase (EC 2.7.1.105), encoded by PFK26 or PFK27.

Genes: FBP26, PFK26, PFK27, GRE3